Hexuronide and Hexuronate Degradation (SMP0437536)

Organism: Prevotella disiens JCM 6334 = ATCC 29426
Category: Metabolite Pathway / Metabolic
Propagated by homology from SMP0000854

Summary:
Beta-D-glucuronosides, D-glucuronate and D-fructuronate can be used as a source of carbon for E.coli. They are imported into E.coli's periplasmic space by membrane-associated protein (UidC/gusC), and are further imported into cytoplasm by hydrogen symporter. Beta-glucuronides undergoes hydrolysis by beta-D-glucuronidase to form D-glucuronate. D-glucuronate is isomerized by D-glucuronate isomerase to form D-fructuronate. D-fructuronate is further reduced to D-mannonate by D-mannonate oxidoreductase. D-mannonate dehydratase dehydrated to yield 2-dehydro-3-deoxy-D-gluconate. At this point, a common enzyme, 2-keto-3-deoxygluconokinase, phosphorylates 2-dehydro-3-deoxy-D-gluconate to yield 2-dehydro-3-deoxy-D-gluconate-6-phosphate. This product is then process by KHG/KDPG aldolase which in turn produces D-Glyceraldehyde 3-phosphate and Pyruvic Acid which then go into their respective sub pathways: glycolysis and pyruvate dehydrogenase. The pathway can also start from 3 other points: a hydrogen ion symporter (gluconate/fructuronate transporter GntP) of D-fructuronate, a hydrogen ion symporter (Hexuronate transporter) of aldehydo-D-galacturonate that spontaneously turns into D-tagaturonate. This compound can also be obtained by the reaction of aldehydo-L-galactonate with a NAD dependent l-galactonate oxidoreductase resulting in the release of NADH, hydrogen ion. Tagaturonate then undergoes an NADH-dependent reduction to D-altronate through an altronate oxidoreductase. D-altronate undergoes dehydration to yield 2-dehydro-3-deoxy-D-gluconate, the third and last point where the reaction can start from a hydrogen symporter of a 2-dehydro-3-deoy-D-gluconate.